# Cardiolipin Biosynthesis CL(i-16:0/17:0/19:0/a-25:0) (PW239608)

Organism: Homo sapiens
Category: Metabolic

## Description
Cardiolipin (CL) is an important component of the inner mitochondrial membrane where it constitutes about 20% of the total lipid composition. It is essential for the optimal function of numerous enzymes that are involved in mitochondrial energy metabolism (Wikipedia). Cardiolipin biosynthesis occurs mainly in the mitochondria, but there also exists an alternative synthesis route for CDP-diacylglycerol that takes place in the endoplasmic reticulum. This second route may supplement this pathway. All membrane-localized enzymes are coloured dark green in the image. First, dihydroxyacetone phosphate (or glycerone phosphate) from glycolysis is used by the cytosolic enzyme glycerol-3-phosphate dehydrogenase [NAD(+)] to synthesize sn-glycerol 3-phosphate. Second, the mitochondrial outer membrane enzyme glycerol-3-phosphate acyltransferase esterifies an acyl-group to the sn-1 position of sn-glycerol 3-phosphate to form 1-acyl-sn-glycerol 3-phosphate (lysophosphatidic acid or LPA). Third, the enzyme 1-acyl-sn-glycerol-3-phosphate acyltransferase converts LPA into phosphatidic acid (PA or 1,2-diacyl-sn-glycerol 3-phosphate) by esterifying an acyl-group to the sn-2 position of the glycerol backbone. PA is then transferred to the inner mitochondrial membrane to continue cardiolipin synthesis. Fourth, magnesium-dependent phosphatidate cytidylyltransferase catalyzes the conversion of PA into CDP-diacylglycerol. Fifth, CDP-diacylglycerol--glycerol-3-phosphate 3-phosphatidyltransferase synthesizes phosphatidylglycerophosphate (PGP). Sixth, phosphatidylglycerophosphatase and protein-tyrosine phosphatase dephosphorylates PGP to form phosphatidylglycerol (PG). Last, cardiolipin synthase catalyzes the synthesis of cardiolipin by transferring a phosphatidyl group from a second CDP-diacylglycerol to PG. It requires a divalent metal cation cofactor.

## Reactions among these elements
1. Dihydroxyacetone phosphate + NADH => Glycerol 3-phosphate + NAD; catalyst: Glycerol-3-phosphate dehydrogenase [NAD(+)], cytoplasmic (GPD1)

## Proteins
Glycerol-3-phosphate dehydrogenase [NAD(+)], cytoplasmic (GPD1, P21695); 1-Acyl-sn-glycerol-3-phosphate acyltransferase epsilon (AGPAT5, Q9NUQ2); Phosphatidate cytidylyltransferase 2 (CDS2, O95674); CDP-diacylglycerol--glycerol-3-phosphate 3-phosphatidyltransferase, mitochondrial (PGS1, Q32NB8); Phosphatidylglycerophosphatase and protein-tyrosine phosphatase 1 (PTPMT1, Q8WUK0); Cardiolipin synthase (CRLS1, Q9UJA2); Glycerol-3-phosphate acyltransferase

## Genes in the diagram
GPAM

## Metabolites
Coenzyme A; Cytidine monophosphate; Cytidine triphosphate; Dihydroxyacetone phosphate; Glycerol 3-phosphate; Heptadecanoyl-CoA; Hydrogen Ion; Isohexadecanoyl-CoA; NAD; NADH; PG(16:0/16:0); Phosphate; Pyrophosphate; Water

## References
PMID 16678169, PMID 21173190, PMID 22409430, PMID 16460752